mbry_add_from_modelseed_4 (xinlia/BuildGEM): Tryptophan metabolism
Organism: Methylocystis bryophila
16 reactions.
The model file names no subsystems; reactions are grouped by the subsystem or pathway that their identifiers have in BiGG, VMH, KEGG or MetaCyc, so a group may be only a fragment of its pathway.

1. 2-oxoadipate dehydrogenase complex, EC 1.2.4.2, 1.8.1.4, 2.3.1.61
   2-Oxoadipate + NAD + CoA → Glutaryl-CoA + NADH + CO2  (cytosol)

2. L-tryptophan:oxygen 2,3-oxidoreductase (decyclizing), EC 1.13.11.11, 1.13.11.52
   O2 + L-Tryptophan → N-Formylkynurenine  (cytosol)

3. melatonin:oxygen 2,3-dioxygenase (indole-decyclizing), EC 1.13.11.52
   Melatonin + O2 → Formyl-N-acetyl-5-methoxykynurenamine  (cytosol)

4. 5-Hydroxykynurenamine:oxygen oxidoreductase(deaminating)(flavin-containing), EC 1.4.3.4
   5-Hydroxykynurenamine + O2 → Quinoline-4,6-diol + NH3 + H2O2  (cytosol)

5. 5-Hydroxykynurenamine decarboxy-lyase, EC 4.1.1.28
   CO2 + 5-Hydroxykynurenamine → 5-Hydroxykynurenine + H+  (cytosol)

6. 5-Hydroxy-L-tryptophan decarboxy-lyase, EC 4.1.1.28
   5-Hydroxy-L-tryptophan + H+ → CO2 + Serotonin  (cytosol)

7. 5-hydroxytryptamine:oxygen 2,3-dioxygenase (indole-decyclizing), EC 1.13.11.52
   Serotonin + O2 → Formyl-5-hydroxykynurenamine  (cytosol)

8. 5-Hydroxytryptamine:oxygen oxidoreductase(deaminating)(flavin-containing), EC 1.4.3.4
   H2O + O2 + Serotonin → 5-Hydroxyindoleacetaldehyde + NH3 + H2O2  (cytosol)

9. 5-Hydroxyindoleacetaldehyde:NAD+ oxidoreductase, EC 1.2.1.3
   H2O + NAD + 5-Hydroxyindoleacetaldehyde → 5-Hydroxyindoleacetate + NADH + 2 H+  (cytosol)

10. 5-hydroxy-L-tryptophan:oxygen 2,3-dioxygenase (indole-decyclizing), EC 1.13.11.52
   O2 + 5-Hydroxy-L-tryptophan → 5-Hydroxy-N-formylkynurenine  (cytosol)

11. 3-Hydroxykynurenamine:oxygen oxidoreductase(deaminating)(flavin-containing), EC 1.4.3.4
   3-Hydroxykynurenamine + O2 → Quinoline-4,8-diol + NH3 + H2O2  (cytosol)

12. L-Tryptophan decarboxy-lyase, EC 4.1.1.105, 4.1.1.28
   L-Tryptophan + H+ → Tryptamine + CO2  (cytosol)

13. Tryptamine:oxygen oxidoreductase(deaminating)(flavin-containing), EC 1.4.3.22, 1.4.3.4, 1.4.3.6
   H2O + O2 + Tryptamine → NH3 + H2O2 + Indoleacetaldehyde  (cytosol)

14. Indole-3-acetaldehyde:NAD+ oxidoreductase, EC 1.2.1.3
   Indoleacetaldehyde + H2O + NAD → Indoleacetate + NADH + 2 H+  (cytosol)

15. Indole-3-acetamide amidohydrolase, EC 3.5.1.4
   Indole-3-acetamide + H2O → NH3 + Indoleacetate  (cytosol)

16. Hydorogen-peroxide:hydrogen-peroxide oxidoreductase, EC 1.11.1.21, 1.11.1.6
   2 3-Hydroxyanthranilate + 4 O2 → 2 O2- + Cinnavalininate + 2 H2O2 + 2 H+  (cytosol)